# Two-component system - Cutibacterium acnes TypeIA2 P.acn17
KEGG pathway pav02020
Organism: Cutibacterium acnes TypeIA2 P.acn17 (Prokaryotes > Bacteria > Actinomycetota > Cutibacterium)
Derived from the reference map by orthology, which does not show that the pathway is active here.
Only part of this genome's gene assignments is listed here.
Class: Environmental Information Processing > Signal transduction

Two-component signal transduction systems enable bacteria to sense, respond, and adapt to changes in their environment or in their intracellular state. Each two-component system consists of a sensor protein-histidine kinase (HK) and a response regulator (RR). In the prototypical two-component pathway, the sensor HK phosphorylates its own conserved His residue in response to a signal(s) in the environment. Subsequently, the phosphoryl group of HK is transferred onto a specific Asp residue on the RR. The activated RR can then effect changes in cellular physiology, often by regulating gene expression. Two-component pathways thus often enable cells to sense and respond to stimuli by inducing changes in transcription.

## Interactions and regulation (reference wiring, genes placed by orthology)
* Key: -> activation, -| inhibition, => induced expression, =| repressed expression, --- binding, -+- dissociation, ..> indirect effect, -/- lost interaction, ... state change.
* Orthophosphate is linked to TIA2EST22_01810 [senX3] (relation type not given)
* Potassium cation -> TIA2EST22_00585 [kdpD]
* TIA2EST22_02045 [desK]/TIA2EST22_11375 [desK] -> TIA2EST22_11380 [desR] (phosphorylation)

## Genes
* TIA2EST22_01580: malate dehydrogenase [K00027; EC 1.1.1.38]
* TIA2EST22_04425: malate dehydrogenase [K00027; EC 1.1.1.38]
* TIA2EST22_02545: nitrate reductase alpha chain [K00370; EC 1.7.5.1, 1.7.99.-]
* TIA2EST22_02540: nitrate reductase, beta subunit [K00371; EC 1.7.5.1, 1.7.99.-]
* TIA2EST22_02530: nitrate reductase gamma subunit [K00374; EC 1.7.5.1, 1.7.99.-]
* TIA2EST22_00885: cytochrome D ubiquinol oxidase subunit I [K00425; EC 7.1.1.7]
* TIA2EST22_00880: cytochrome d ubiquinol oxidase, subunit II [K00426; EC 7.1.1.7]
* TIA2EST22_00575: K+-transporting ATPase, B subunit [K01547; EC 7.2.2.6]
* TIA2EST22_09385: HpcH/HpaI aldolase/citrate lyase family protein [K01644; EC 4.1.3.34]
* TIA2EST22_00745: UDP-N-acetylglucosamine 2-epimerase [K01791; EC 5.1.3.14]
* TIA2EST22_03360: Glutamine synthetase type I [K01915; EC 6.3.1.2]
* TIA2EST22_03395: glutamine synthetase [K01915; EC 6.3.1.2]
* TIA2EST22_03280: cytochrome oxidase assembly protein [K02259; EC 1.17.99.9]
* TIA2EST22_07820: cytochrome oxidase assembly protein [K02259; EC 1.17.99.9]
* TIA2EST22_00190: type II\/IV secretion system protein [K02283; EC 7.4.2.8]
* TIA2EST22_01190: secretory protein [K02283; EC 7.4.2.8]
* TIA2EST22_00205: hypothetical protein [K02651]
* TIA2EST22_00585: Osmosensitive K+ channel histidine kinase KdpD [K07646; EC 2.7.13.3]
* TIA2EST22_10285: ATPase/histidine kinase/DNA gyrase B/HSP90 domain protein [K07653; EC 2.7.13.3]
* TIA2EST22_06660: ATPase/histidine kinase/DNA gyrase B/HSP90 domain protein [K07654; EC 2.7.13.3]
* TIA2EST22_11380: LuxR family two component transcriptional regulator [K07693]
* TIA2EST22_01810: ATPase/histidine kinase/DNA gyrase B/HSP90 domain protein [K07768; EC 2.7.13.3]
* TIA2EST22_02045: histidine kinase [K07778; EC 2.7.13.3]
* TIA2EST22_11375: putative signal transduction histidine kinase [K07778; EC 2.7.13.3]
* TIA2EST22_01150: transcriptional regulator [K10914]
* TIA2EST22_00195: type II secretion system F domain protein [K12510]
* TIA2EST22_01195: hypothetical protein [K12510]
* TIA2EST22_00200: type II secretion system F domain protein [K12511]
* TIA2EST22_10270: low molecular weight phosphotyrosine protein phosphatase [K25307; EC 3.1.3.48]
